Sulfur metabolism in Frateuria aurantia (strain ATCC 33424 / DSM 6220 / NBRC 3245 / NCIMB 13370)
Subsystem of Path2Models BMID000000140422, a genome-scale metabolic model of Frateuria aurantia (strain ATCC 33424 / DSM 6220 / NBRC 3245 / NCIMB 13370). It holds 12 reactions and 11 genes.
The model assigns no subsystems; reactions are grouped by the KEGG pathway of their KEGG reaction, so a group may be only a fragment of its pathway. Arrows are two-way because the pipeline did not curate directions.

reaction | equation | compartment | EC | gene rule | PMID
O3-acetyl-L-serine:hydrogen-sulfide 2-amino-2-carboxyethyltransferase | acetate + L-cysteine zwitterion ⇌ O-acetyl-L-serine zwitterion + hydrogen sulfide | intracellular | 2.5.1.47, 2.5.1.49, 2.5.1.65, 4.2.99.8 | Fraau_0392 or Fraau_1126 or Fraau_2978 | -
O4-succinyl-L-homoserine:hydrogen sulfide S-(3-amino-3-carboxypropyl)transferase | O-succinyl-L-homoserinate(1-) + hydrogen sulfide ⇌ homocysteine zwitterion + succinate(2-) | intracellular | 2.5.1.-, 2.5.1.48, 4.2.99.9 | Fraau_1128 | -
Taurine, 2-oxoglutarate:O2 oxidoreductase (sulfite-forming) | CO(2) + ammonioacetaldehyde + succinate(2-) + HSO(3)(-) ⇌ 2-oxoglutarate + taurine + dioxygen | intracellular | 1.14.11.17 | Fraau_2155 | -
hydrogen-sulfide:NADP+ oxidoreductase | 3 H2O + 3 NADP(+) + hydrogen sulfide ⇌ 3 H(+) + 3 NADPH + HSO(3)(-) | intracellular | 1.8.1.2, 1.8.2.2 | Fraau_2920 or Fraau_2921 or Fraau_3177 | -
adenosine 3',5'-bisphosphate,sulfite:oxidized-thioredoxin oxidoreductase (3'-phosphoadenosine-5'-phosphosulfate -forming) | H(+) + thioredoxin disulfide + adenosine 3',5'-bisphosphate + HSO(3)(-) ⇌ thioredoxin + 3'-phosphoadenosine-5'-phosphosulfate | intracellular | 1.8.4.8 | Fraau_2922 | -
3'-Phospho-5'-adenylyl sulfate 3'-phosphohydrolase | H2O + 3'-phosphoadenosine-5'-phosphosulfate ⇌ adenosine 5'-phosphosulfate + phosphate | intracellular | 3.1.3.7 | Fraau_2317 | -
ATP:sulfate adenylyltransferase | H(+) + ATP + sulfate ⇌ diphosphate(3-) + adenosine 5'-phosphosulfate | intracellular | 2.7.7.4 | Fraau_2923 | -
ATP:adenylylsulfate 3'-phosphotransferase | H(+) + 3'-phosphoadenosine-5'-phosphosulfate + ADP ⇌ adenosine 5'-phosphosulfate + ATP | intracellular | 2.7.1.25 | Fraau_2317 | -
ADP:sulfate adenylyltransferase | H(+) + sulfate + ADP ⇌ adenosine 5'-phosphosulfate + phosphate | intracellular | 2.7.7.5 | Fraau_2923 | -
Adenylylsulfate sulfohydrolase | H2O + adenosine 5'-phosphosulfate ⇌ 2 H(+) + AMP + sulfate | intracellular | 3.6.2.1 | Fraau_2923 | -
Hydrogen-sulfide:ferredoxin oxidoreductase | 8 H(+) + 3 reduced ferredoxin + HSO(3)(-) ⇌ 3 oxidized ferredoxin + 3 H2O + hydrogen sulfide | intracellular | 1.8.7.1 | Fraau_2920 or Fraau_2921 or Fraau_3177 | -
hydrogen-sulfide:acceptor oxidoreductase | 3 H2O + hydrogen sulfide + an oxidized electron acceptor ⇌ 6 H(+) + AH2 + HSO(3)(-) | intracellular | 1.8.99.1 | Fraau_2920 or Fraau_2921 or Fraau_3177 | -

Genes: Fraau_2923, Fraau_1128, Fraau_0392, Fraau_1126, Fraau_2978, Fraau_2155, Fraau_2317, Fraau_2922, Fraau_2920, Fraau_2921, Fraau_3177